A KEGG organism pathway
Organism: Campylobacter jejuni subsp. jejuni NCTC 11168-BN148 (Prokaryotes > Bacteria > Campylobacterota > Campylobacter)
Projected from a reference pathway through KEGG orthologs, so not all of it need apply to this organism.

Reaction sequence 1
1) Phosphatidate => CDP-diacylglycerol. CTP + Phosphatidate <=> Diphosphate + CDP-diacylglycerol (R01799, EC 2.7.7.41). Catalysed by phosphatidate cytidylyltransferase: cdsA (BN148_1347c).
2) CDP-diacylglycerol => Phosphatidylserine. CDP-diacylglycerol + L-Serine <=> CMP + Phosphatidylserine (R01800, EC 2.7.8.8). Catalysed by CDP-diacylglycerol---serine O-phosphatidyltransferase: pssA (BN148_1114c).
3) Phosphatidylserine => Phosphatidylethanolamine. Phosphatidylserine <=> Phosphatidylethanolamine + CO2 (R02055, EC 4.1.1.65). Catalysed by phosphatidylserine decarboxylase: psd (BN148_0847), BN148_1115c.

Further reactions
1,2-Diacyl-sn-glycerol => Phosphatidate. ATP + 1,2-Diacyl-sn-glycerol <=> ADP + Phosphatidate (R02240, EC 2.7.1.107). Catalysed by diacylglycerol kinase (ATP): dgkA (BN148_0257).
Phosphatidylcholine => 1-Acyl-sn-glycero-3-phosphocholine. Phosphatidylcholine + H2O <=> 1-Acyl-sn-glycero-3-phosphocholine + Fatty acid (R01315, EC 3.1.1.4). Catalysed by phospholipase A1/A2: pldA (BN148_1351).
Phosphatidylcholine => 2-Acyl-sn-glycero-3-phosphocholine. Phosphatidylcholine + H2O <=> 2-Acyl-sn-glycero-3-phosphocholine + Fatty acid (R01316, EC 3.1.1.32). Catalysed by phospholipase A1/A2: pldA.
sn-Glycerol 3-phosphate <=> Glycerone phosphate. sn-Glycerol 3-phosphate + NAD+ <=> Glycerone phosphate + NADH + H+ (R00842, EC 1.1.1.94). Catalysed by glycerol-3-phosphate dehydrogenase (NAD(P)+): gpsA (BN148_1196c).
1-Acyl-sn-glycerol 3-phosphate => Phosphatidate. Phosphatidate + CoA <=> 1-Acyl-sn-glycerol 3-phosphate + Acyl-CoA (R02241, EC 2.3.1.51). Catalysed by 1-acyl-sn-glycerol-3-phosphate acyltransferase: plsC (BN148_0516).
sn-Glycerol 3-phosphate <=> Glycerone phosphate. sn-Glycerol 3-phosphate + NADP+ <=> Glycerone phosphate + NADPH + H+ (R00844, EC 1.1.1.94). Catalysed by glycerol-3-phosphate dehydrogenase (NAD(P)+): gpsA.
sn-Glycerol 3-phosphate => 1-Acyl-sn-glycerol 3-phosphate. Acyl phosphate + sn-Glycerol 3-phosphate <=> 1-Acyl-sn-glycerol 3-phosphate + Orthophosphate (R12241, EC 2.3.1.275). Catalysed by acyl phosphate:glycerol-3-phosphate acyltransferase: BN148_0357c.
Phosphatidylserine => 2-Acyl-sn-glycero-3-phosphoserine. Phosphatidylserine + H2O <=> 2-Acyl-sn-glycero-3-phosphoserine + Fatty acid (R04034, EC 3.1.1.32). Catalysed by phospholipase A1/A2: pldA.
Phosphatidylethanolamine => 1-Acyl-sn-glycero-3-phosphoethanolamine. Phosphatidylethanolamine + H2O <=> 1-Acyl-sn-glycero-3-phosphoethanolamine + Fatty acid (R02053, EC 3.1.1.4). Catalysed by phospholipase A1/A2: pldA.
Phosphatidylethanolamine => 2-Acyl-sn-glycero-3-phosphoethanolamine. Phosphatidylethanolamine + H2O <=> 2-Acyl-sn-glycero-3-phosphoethanolamine + Fatty acid (R02054, EC 3.1.1.32). Catalysed by phospholipase A1/A2: pldA.
2-Acyl-sn-glycero-3-phosphoethanolamine => Phosphatidylethanolamine. Acyl-[acyl-carrier protein] + 2-Acyl-sn-glycero-3-phosphoethanolamine <=> Acyl-carrier protein + Phosphatidylethanolamine (R04864, EC 2.3.1.40). Catalysed by acyl-[acyl-carrier-protein]-phospholipid O-acyltransferase / long-chain-fatty-acid--[acyl-carrier-protein] ligase: aas (BN148_0938c).
CDP-diacylglycerol => Phosphatidylglycerophosphate. CDP-diacylglycerol + sn-Glycerol 3-phosphate <=> CMP + Phosphatidylglycerophosphate (R01801, EC 2.7.8.5). Catalysed by CDP-diacylglycerol---glycerol-3-phosphate 3-phosphatidyltransferase: pgsA (BN148_1067).
Phosphatidylglycerophosphate => Phosphatidylglycerol. Phosphatidylglycerophosphate + H2O <=> Phosphatidylglycerol + Orthophosphate (R02029, EC 3.1.3.27). Catalysed by phosphatidylglycerophosphatase A: pgpA (BN148_1610).

The pathway described above: Glycerophospholipid metabolism - Campylobacter jejuni subsp. jejuni NCTC 11168-BN148
KEGG pathway cjb00564
Class: Metabolism > Lipid metabolism

Modules complete in this genome
Phosphatidylethanolamine (PE) biosynthesis, PA => PS => PE (M00093)
